One subsystem of LPL_RA6 (Devlin-Moyer/macaw), a genome-scale metabolic model of Lactiplantibacillus plantarum WCFS1: 12 reactions and 15 genes.

reaction | equation | compartment | EC | gene rule | PMID
NAD+ phosphohydrolase | H2O + NAD+ <=> AMP + Nicotinamide D-ribonucleotide | system | 3.6.1.9, 3.6.1.22 | lp_3123 | -
ATP:nicotinamide-nucleotide adenylyltransferase | ATP + Nicotinamide D-ribonucleotide <=> NAD+ + Diphosphate | system | 2.7.7.1, 2.7.7.18 | lp_1530 | -
nicotinamide-D-ribonucleotide amidohydrolase | H2O + Nicotinamide D-ribonucleotide => Ammonia + Nicotinate D-ribonucleotide | system | 3.5.1.42 | lp_2302 | -
5-phospho-alpha-D-ribose 1-diphosphate:nicotinate ligase (ADP, diphosphate-forming) | ADP + Orthophosphate + Diphosphate + Nicotinate D-ribonucleotide <=> H2O + ATP + H+ + 5-Phospho-alpha-D-ribose 1-diphosphate + Nicotinate | system | 6.3.4.21 | lp_0565 or lp_2771 | -
Nicotinamide amidohydrolase | H2O + Nicotinamide <=> Ammonia + Nicotinate | system | 3.5.1.19 | lp_2612 | -
Deamino-NAD+ nucleotidohydrolase | H2O + Deamino-NAD+ <=> AMP + Nicotinate D-ribonucleotide | system | 3.6.1.9, 3.6.1.22 | lp_3123 | -
ATP:nicotinamide-nucleotide adenylyltransferase | ATP + Nicotinate D-ribonucleotide <=> Diphosphate + Deamino-NAD+ | system | 2.7.7.1, 2.7.7.18 | lp_1530 | -
deamido-NAD+:ammonia ligase (AMP-forming) | ATP + Ammonia + Deamino-NAD+ <=> NAD+ + Diphosphate + AMP | system | 6.3.1.5, 6.3.5.1 | lp_0566 | -
nicotinate D-ribonucleotide phosphohydrolase | H2O + Nicotinate D-ribonucleotide => Orthophosphate + Nicotinate D-ribonucleoside | system | 3.1.3.5, 3.1.3.- | lp_2237 or lp_2056 or lp_2879 | -
nicotinamide ribonucleotide phosphohydrolase | H2O + Nicotinamide D-ribonucleotide => Orthophosphate + Nicotinamide-beta-riboside | system | 3.1.3.5, 3.1.3.- | lp_2237 or lp_2056 or lp_2879 | -
N-ribosylnicotinamide ribohydrolase | H2O + Nicotinamide-beta-riboside => D-Ribose + Nicotinamide | system | 3.2.2.1, 3.2.2.3 | lp_2825 or lp_2591 or lp_3615 or lp_0363 | -
ATP:NAD+ 2'-phosphotransferase | ATP + NAD+ <=> NADP+ + ADP | system | 2.7.1.23 | lp_2222 | -

Subsystem: Nicotinate and nicotinamide metabolism